44749.0 (lanl/friendlyNets): Glycolysis / Gluconeogenesis
Organism: Sporobacter termitidis
15 reactions and 35 genes.
The model file names no subsystems; reactions are grouped by the subsystem or pathway that their identifiers have in BiGG, VMH, KEGG or MetaCyc, so a group may be only a fragment of its pathway.

1. ATP:oxaloacetate carboxy-lyase (transphosphorylating;phosphoenolpyruvate-forming) (rxn00247_c0), EC 4.1.1.49
   Oxaloacetate + ATP => CO2 + Phosphoenolpyruvate + ADP  (cytosol)
   Genes: SHI23161.1

2. 2-phospho-D-glycerate hydro-lyase (phosphoenolpyruvate-forming) (rxn00459_c0), EC 4.2.1.11
   2-Phospho-D-glycerate <=> H2O + Phosphoenolpyruvate  (cytosol)
   Genes: SHI16051.1

3. ATP:pyruvate 2-O-phosphotransferase (rxn00148_c0), EC 2.7.1.40
   ATP + Pyruvate => ADP + Phosphoenolpyruvate + H+  (cytosol)
   Genes: SHI22246.1 or SHI06913.1

4. D-Glyceraldehyde-3-phosphate:NAD+ oxidoreductase(phosphorylating) (rxn00781_c0), EC 1.2.1.12, 1.2.1.59
   NAD + Phosphate + Glyceraldehyde3-phosphate <=> 1,3-Bisphospho-D-glycerate + NADH + H+  (cytosol)
   Genes: SHI02266.1 or SHI22179.1 or SHI07224.1

5. ATP:3-phospho-D-glycerate 1-phosphotransferase (rxn01100_c0), EC 2.7.2.3
   3-Phosphoglycerate + ATP <=> ADP + 1,3-Bisphospho-D-glycerate  (cytosol)
   Genes: SHI16026.1

6. beta-D-Glucose 6-phosphate ketol-isomerase (rxn02380_c0), EC 5.3.1.9
   beta-D-Glucose 6-phosphate <=> D-fructose-6-phosphate  (cytosol)
   Genes: SHI10784.1

7. D-glyceraldehyde-3-phosphate aldose-ketose-isomerase (rxn00747_c0), EC 5.3.1.1
   Glyceraldehyde3-phosphate <=> Glycerone-phosphate  (cytosol)
   Genes: SHI16035.1

8. 2-Phospho-D-glycerate 2,3-phosphomutase (rxn01106_c0), EC 5.4.2.1, 5.4.2.11, 5.4.2.12
   2-Phospho-D-glycerate <=> 3-Phosphoglycerate  (cytosol)
   Genes: SHI16044.1

9. Ethanol:NAD+ oxidoreductase (rxn00543_c0), EC 1.1.1.1, 1.1.1.71
   Ethanol + NAD <=> NADH + H+ + Acetaldehyde  (cytosol)
   Genes: SHI21663.1 or SHH74179.1 or SHI03405.1 or SHH62469.1 or SHI12756.1 or SHI14931.1 or SHI16290.1 or SHI21667.1 or SHI12320.1 or SHI13359.1 or SHH87048.1

10. Acetaldehyde:NAD+ oxidoreductase (rxn00506_c0), EC 1.2.1.3, 1.2.1.5
   H2O + NAD + Acetaldehyde => NADH + Acetate + 2 H+  (cytosol)
   Genes: SHH97296.1 or SHI18131.1 or SHI12652.1 or SHH86619.1 or SHI18137.1 or SHI22097.1 or SHH98230.1

11. Acetate:CoA ligase (AMP-forming) (rxn00175_c0), EC 6.2.1.1
   ATP + CoA + Acetate => PPi + AMP + Acetyl-CoA + H+  (cytosol)
   Genes: SHI13246.1

12. acetyl-CoA:enzyme N6-(dihydrolipoyl)lysine S-acetyltransferase (rxn01871_c0), EC 2.3.1.12
   Acetyl-CoA + Dihydrolipoamide <=> CoA + S-Acetyldihydrolipoamide  (cytosol)
   Genes: SHI14380.1

13. 2-(alpha-Hydroxyethyl)thiamine diphosphate:lipoamide (rxn02342_c0), EC 1.2.4.1
   Lipoamide + 2-Hydroxyethyl-ThPP <=> TPP + S-Acetyldihydrolipoamide  (cytosol)
   Genes: SHI14393.1

14. pyruvate:thiamin diphosphate acetaldehydetransferase (decarboxylating) (rxn00011_c0), EC 1.2.4.1, 2.2.1.6, 4.1.1.1
   Pyruvate + TPP + H+ => CO2 + 2-Hydroxyethyl-ThPP  (cytosol)
   Genes: (SHH67077.1 and SHH67054.1) or SHI14393.1

15. D-glucose 1-epimerase (rxn01171_c0), EC 5.1.3.3
   D-Glucose <=> beta-D-Glucose  (cytosol)
   Genes: SHI23030.1